Biotin metabolism - Chloroflexus aurantiacus Y-400-fl
KEGG pathway chl00780
Organism: Chloroflexus aurantiacus Y-400-fl (Prokaryotes > Bacteria > Chloroflexota > Chloroflexus)
Projected from a reference pathway through KEGG orthologs, so not all of it need apply to this organism.
Class: Metabolism > Metabolism of cofactors and vitamins

Biotin (vitamin H or vitamin B7) is the essential cofactor of biotin-dependent carboxylases, such as pyruvate carboxylase and acetyl-CoA carboxylase. Mammals cannot synthesize biotin, while in bacteria, fungi, and plants it is synthesized from pimelate thioester through different pathways. In E. coli and many organisms, pimelate thioester is derived from malonyl-ACP. The pathway starts with the methylation to malonyl-ACP methyl ester, followed by the fatty acid chain elongation cycle to form pimeloyl-ACP methyl ester, which is then demethylated to form pimeloyl-ACP. Pimeloyl-ACP is converted to biotin through the final four steps in the biotin bicyclic ring assembly, which are conserved among biotin-producing organisms. In B. subtilis, biotin is derived from pimeloyl-ACP formed by oxidative cleavage of long-chain acyl-ACPs. Some bacteria synthesize biotin from pimeloyl-CoA derived from pimelate. Biotin is covalently attached to biotin-dependent carboxylase by biotin protein ligase, also known as holocarboxylase synthase in mammals, to form an active holocarboxylase. After degradation of the biotinylated carboxylase into biocytin, it is further degraded by biotinidase to release free biotin, which is recycled in holocarboxylase synthesis. Biotin is catabolized by beta-oxidation of the valeric acid side chain or oxidation of sulfur in the heterocyclic ring.

Pimeloyl-ACP biosynthesis, BioC-BioH pathway, malonyl-ACP => pimeloyl-ACP (module M00572, partly present)
1) Malonyl-[acyl-carrier protein] => Malonyl-[acp] methyl ester. Reaction R09543. No gene is listed for this step.
2) Malonyl-[acp] methyl ester => 3-Ketoglutaryl-[acp] methyl ester. Malonyl-[acp] methyl ester + Malonyl-[acyl-carrier protein] <=> 3-Ketoglutaryl-[acp] methyl ester + CO2 + Acyl-carrier protein (R10115, EC 2.3.1.179). Catalysed by 3-oxoacyl-[acyl-carrier-protein] synthase II: Chy400_1221, Chy400_2085.
3) 3-Ketoglutaryl-[acp] methyl ester => 3-Hydroxyglutaryl-[acp] methyl ester. 3-Ketoglutaryl-[acp] methyl ester + NADPH + H+ <=> 3-Hydroxyglutaryl-[acp] methyl ester + NADP+ (R10116, EC 1.1.1.100). Catalysed by 3-oxoacyl-[acyl-carrier protein] reductase: Chy400_2595, Chy400_2596, Chy400_3436, Chy400_3520, Chy400_3683, Chy400_4075.
4) 3-Hydroxyglutaryl-[acp] methyl ester => Enoylglutaryl-[acp] methyl ester. 3-Hydroxyglutaryl-[acp] methyl ester <=> Enoylglutaryl-[acp] methyl ester + H2O (R10117, EC 4.2.1.59). Catalysed by 3-hydroxyacyl-[acyl-carrier-protein] dehydratase: Chy400_1555.
5) Enoylglutaryl-[acp] methyl ester => Glutaryl-[acp] methyl ester. Enoylglutaryl-[acp] methyl ester + NADPH + H+ <=> Glutaryl-[acp] methyl ester + NADP+ (R10118, EC 1.3.1.10). Catalysed by enoyl-[acyl-carrier protein] reductase I: Chy400_3149.
6) Glutaryl-[acp] methyl ester => 3-Ketopimeloyl-[acp] methyl ester. Glutaryl-[acp] methyl ester + Malonyl-[acyl-carrier protein] <=> 3-Ketopimeloyl-[acp] methyl ester + CO2 + Acyl-carrier protein (R10119, EC 2.3.1.179). Catalysed by 3-oxoacyl-[acyl-carrier-protein] synthase II: Chy400_1221, Chy400_2085.
7) 3-Ketopimeloyl-[acp] methyl ester => 3-Hydroxypimeloyl-[acp] methyl ester. 3-Ketopimeloyl-[acp] methyl ester + NADPH + H+ <=> 3-Hydroxypimeloyl-[acp] methyl ester + NADP+ (R10120, EC 1.1.1.100). Catalysed by 3-oxoacyl-[acyl-carrier protein] reductase: Chy400_2595, Chy400_2596, Chy400_3436, Chy400_3520, Chy400_3683, Chy400_4075.
8) 3-Hydroxypimeloyl-[acp] methyl ester => Enoylpimeloyl-[acp] methyl ester. 3-Hydroxypimeloyl-[acp] methyl ester <=> Enoylpimeloyl-[acp] methyl ester + H2O (R10121, EC 4.2.1.59). Catalysed by 3-hydroxyacyl-[acyl-carrier-protein] dehydratase: Chy400_1555.
9) Enoylpimeloyl-[acp] methyl ester => Pimeloyl-[acyl-carrier protein] methyl ester. Enoylpimeloyl-[acp] methyl ester + NADPH + H+ <=> Pimeloyl-[acyl-carrier protein] methyl ester + NADP+ (R10122, EC 1.3.1.10). Catalysed by enoyl-[acyl-carrier protein] reductase I: Chy400_3149.
10) Pimeloyl-[acyl-carrier protein] methyl ester => Pimeloyl-[acyl-carrier protein]. Reaction R09725. No gene is listed for this step.

Further reactions
Biotin => Biotinyl-5'-AMP. ATP + Biotin <=> Diphosphate + Biotinyl-5'-AMP (R01074, EC 6.3.4.15). Catalysed by BirA family transcriptional regulator, biotin operon repressor / biotin---[acetyl-CoA-carboxylase] ligase: Chy400_0516.
Biotinyl-5'-AMP => Holo-[carboxylase]. Biotinyl-5'-AMP + Apo-[carboxylase] <=> AMP + Holo-[carboxylase] (R05145, EC 6.3.4.15). Catalysed by BirA family transcriptional regulator, biotin operon repressor / biotin---[acetyl-CoA-carboxylase] ligase: Chy400_0516.
